One subsystem of bigg_universe (cdanielmachado/carveme), a genome-scale metabolic model of an organism or community that the file does not name: 3 reactions.
The model file names no subsystems; reactions are grouped by the subsystem or pathway that their identifiers have in BiGG, VMH, KEGG or MetaCyc, so a group may be only a fragment of its pathway.

- Glycine + H2O + NAD+ <=> Glyoxylate + H+ + NADH + Ammonium in the cytosol. Gylcine dehydrogenase (deamidating), no gene assigned.
- H+ + Oxalate <=> CO2 + Formate in the cytosol. Oxalate decarboxylase (EC 4.1.1.2), no gene assigned.
- 2 Formate + 2 H+ + O2 <=> 2 CO2 + 2 H2O in the cytosol. Formate dehydrogenase (cytochrome c553), no gene assigned.

Subsystem: Photorespiration/Glyoxylate Degredation